One subsystem of 103621.21 (emmamglass/ProbioticsAndWomensHealth), a genome-scale metabolic model of Actinomyces urogenitalis: 17 reactions and 31 genes.
The model file names no subsystems; reactions are grouped by the subsystem or pathway that their identifiers have in BiGG, VMH, KEGG or MetaCyc, so a group may be only a fragment of its pathway.
The model names genes by KEGG entries, such as actc:CHIBA101_0107. These are probably homologs, not this organism's own genes.

- Glucose-1-phosphate + Amylose <=> Phosphate + Starch in the cytosol. 1,4-alpha-D-Glucan:orthophosphate alpha-D-glucosyltransferase (EC 2.4.1.1), encoded by actc:CHIBA101_0107 or acq:AM609_03155 or acto:C3V41_01465 or amy:ADJ76_04560.
- Sucrose + H2O <=> FRUCTOSE + ALPHA-D-GLUCOSE in the cytosol. R06088 (EC 3.2.1.20, 3.2.1.26, 3.2.1.48), encoded by acq:AM609_06580 or kpj:N559_3834 or ard:AXF14_02690 or saca:FFV09_16835 or gwc:GWCH70_0704 or acq:AM609_07580 or actz:CWT12_06760 or ard:AXF14_04915 or cya:CYA_2306 or ane:AN27039_2097.
- H2O + Maltose <=> 2 ALPHA-D-GLUCOSE in the cytosol. maltose glucohydrolase (EC 3.2.1.20), encoded by saca:FFV09_16835 or gwc:GWCH70_0704 or acq:AM609_07580 or ard:AXF14_04915 or cya:CYA_2306 or ane:AN27039_2097.
- Brachiose + H2O <=> beta-D-Glucose + ALPHA-D-GLUCOSE in the cytosol. Isomaltose 6-alpha-D-glucanohydrolase (EC 3.2.1.10), encoded by acq:AM609_09300.
- CELB + H2O <=> 2 beta-D-Glucose in the cytosol. Cellobiose Glucohydrolase (EC 3.2.1.21), encoded by now:GBF35_11770 or mfol:DXT68_14260 or ard:AXF14_09230 or noa:BKM31_32915 or acq:AM609_12760 or actz:CWT12_09785.
- ADPglucose + ALPHA-D-GLUCOSE <=> ADP + TRHL in the cytosol. ADP-glucose: D-glucose 1-alpha-D-glucosyltransferase (EC 2.4.1.245), encoded by acq:AM609_01085.
- TRHL + Protein N-pros-phosphohistidine <=> Trehalose 6-phosphate + Protein histidine in the cytosol. rxn11965 (EC 2.7.1.69), encoded by air:NCTC12972_01234.
- H2O + Trehalose 6-phosphate <=> ALPHA-D-GLUCOSE + 6-O-phosphonato-alpha-D-glucopyranose in the cytosol. Alpha,Alpha-Trehalose-6-Phosphate Phosphoglucohydrolase (EC 3.2.1.122), encoded by acq:AM609_08450.
- Maltose + Protein N-pros-phosphohistidine <=> maltose-6-phosphate + Protein histidine in the cytosol. Protein-N(pai)-phosphohistidine:sugar N(pai)-phosphotransferase (EC 2.7.1.69), encoded by air:NCTC12972_01234.
- Sucrose + Protein N-pros-phosphohistidine <=> 6-Phosphosucrose + Protein histidine in the cytosol. R06212 (EC 2.7.1.69), encoded by spat:A0O21_00855 or ard:AXF14_10765.
- 6-Phosphosucrose + H2O <=> D-Fructose + D-glucose-6-phosphate in the cytosol. Beta-Fructofuranosidase (EC 3.2.1.26), encoded by acq:AM609_06580 or kpj:N559_3834 or ard:AXF14_02690 or actz:CWT12_06760.
- H2O + TRHL <=> 2 D-Glucose in the cytosol. Alpha,Alpha-Trehalase (Vacuolar) (EC 3.2.1.28), encoded by msv:Mesil_0668.
- D-Glucoside + H2O <=> ROH + D-Glucose in the cytosol. D-Glucoside glucohydrolase (EC 3.2.1.21), encoded by now:GBF35_11770 or mfol:DXT68_14260 or ard:AXF14_09230 or noa:BKM31_32915 or acq:AM609_12760 or actz:CWT12_09785.
- ATP + FRUCTOSE <=> ADP + H+ + 6-O-phosphonato-beta-D-fructofuranose in the cytosol. Hexokinase (EC 2.7.1.1, 2.7.1.4), encoded by acq:AM609_11030.
- ATP + Glucose-1-phosphate => ADPglucose + PPi in the cytosol. Adenosine Diphosphate Glucose Pyrophosphorylase (EC 2.7.7.27), encoded by ard:AXF14_11665.
- UDPglucuronate <=> UDPgalacturonate in the cytosol. UDP glucuronic epimerase (EC 5.1.3.6), encoded by deo:CAY53_10930.
- ATP + Maltose <=> 4-O-alpha-D-glucopyranosyl-1-O-phosphonato-alpha-D-glucopyranose + ADP + H+ in the cytosol. ATP:alpha-maltose 1-phosphotransferase (EC 2.7.1.175), encoded by acq:AM609_09125.

Subsystem: Starch and sucrose metabolism